AGORA2 Escherichia coli TW10828: Exchange/demand reaction
Organism: Escherichia coli TW10828
575 reactions and 104 genes.

1. Demand for ATP, Cytosolic
   ATP + H2O -> ADP + H+ + phosphate  (cytosol)

2. DNA replication
   -> DNA replication  (cytosol)
   Genes: TW10828_RS0101815 and TW10828_RS0108400 and TW10828_RS0107825 and TW10828_RS0117070 and TW10828_RS0119380 and unknown gene and (TW10828_RS0108890 or TW10828_RS0124375) and unknown genes and TW10828_RS0107155 and TW10828_RS0107840 and TW10828_RS0110425 and TW10828_RS0106230 and unknown genes and TW10828_RS0107835 and TW10828_RS0115390 and TW10828_RS0106060 and TW10828_RS0106275 and TW10828_RS0121860 and TW10828_RS0109630 and unknown genes

3. Protein biosynthesis
   -> Protein biosynthesis  (cytosol)
   Genes: TW10828_RS0122645 and TW10828_RS0102480 and TW10828_RS0116170 and TW10828_RS0119370 and unknown gene and TW10828_RS0122680 and TW10828_RS0115465 and TW10828_RS0122710 and TW10828_RS0110925 and TW10828_RS0103635 and TW10828_RS0123805 and TW10828_RS0103920 and TW10828_RS0122685 and TW10828_RS0116160 and TW10828_RS0122705 and TW10828_RS0122615 and TW10828_RS0123810 and TW10828_RS0113015 and TW10828_RS0102375 and TW10828_RS0122085 and TW10828_RS0106065 and TW10828_RS0113050 and TW10828_RS0122620 and TW10828_RS0122700 and TW10828_RS0114975 and TW10828_RS0110380 and TW10828_RS0122690 and TW10828_RS0122575 and TW10828_RS0104955 and TW10828_RS0107845 and TW10828_RS0122665 and TW10828_RS0122590 and TW10828_RS0113020 and TW10828_RS0102680 and TW10828_RS0114575 and TW10828_RS0122630 and TW10828_RS0122640 and TW10828_RS0105360 and TW10828_RS0122695 and TW10828_RS0122070 and (TW10828_RS0122600 or TW10828_RS0120310) and TW10828_RS0122610 and TW10828_RS0122660 and TW10828_RS0100525 and TW10828_RS0113265 and TW10828_RS0102475 and TW10828_RS0117020 and TW10828_RS0121555 and (TW10828_RS0121865 or TW10828_RS0120315) and (TW10828_RS0118145 or TW10828_RS0103105) and TW10828_RS0122675 and unknown gene and TW10828_RS0121170 and TW10828_RS0122585 and TW10828_RS0114570 and TW10828_RS0122370 and TW10828_RS0114560 and unknown gene and TW10828_RS0122655 and TW10828_RS0104950 and TW10828_RS0103630 and (TW10828_RS1000000131825 or TW10828_RS0122540) and TW10828_RS0122670 and TW10828_RS0102685 and TW10828_RS0122625 and TW10828_RS0113055 and TW10828_RS0103620 and TW10828_RS0122635 and TW10828_RS0114585 and TW10828_RS0122595 and TW10828_RS0115370 and unknown gene and TW10828_RS0109065 and TW10828_RS0114590 and TW10828_RS0116275 and TW10828_RS0122650 and TW10828_RS0113010

4. RNA transcription
   -> RNA transcription  (cytosol)
   Genes: TW10828_RS0122075 and TW10828_RS0107850 and unknown gene and TW10828_RS0110070 and unknown gene and TW10828_RS0102395 and TW10828_RS0111200 and unknown gene and TW10828_RS0113005 and TW10828_RS0106110 and TW10828_RS0122580 and TW10828_RS0106055 and TW10828_RS0113000

Boundary reactions, cytosol, leaves the system: 4-Hydroxy-benzyl alcohol; 5-deoxyribose; 5-Methylthio-D-ribose; S-Adenosyl-4-methylthio-2-oxobutanoate; glycolaldehyde; Hydroquinone; Sodium; Biotin; 5-Deoxyadenosine; glycine betaine; KDO(2)-lipid IV(A) with laurate; [ThiS protein].

Boundary reactions, cytosol, both ways: 4,5-dihydroxy-2,3-pentanedione; Produced biomass; Peptidoglycan polymer (n-1 subunits); 5,6-Dimethylbenzimidazole; Sulfur; Thiocarboxy-[ThiS protein].

Boundary reactions, extracellular space, both ways: 1,5-Diaminopentane; 1-hydroxy S-ibuprofen; 1-hydroxy S-ibuprofen-glucuronide; 1-OH-midazolam-glucuronide; 1-OH-midazolam; 2-Dehydro-3-deoxy-D-gluconate; 2-Demethylmenaquinone 8; 2-hydroxy-atorvastatin-acid / ortho-hydroxy-atorvastatin acid; 2-hydroxy-atorvastatin-acyl-glucuronide; 2-hydroxy-atorvastatin-lactone / ortho-hydroxy-atorvastatin lactone; 2-hydroxy-atorvastatin-lactone-glucuronide; 2-hydroxy-S-ibuprofen; 2-hydroxy S-ibuprofen-glucuronide; 2-Hydroxyphenylacetate; 2-Oxobutanoate; 2-Hydroxycarbamazepine; 2-Hydroxy Carbamazepine Glucuronide; 2-Hydroxymetronidazole; 2-Hydroxymetronidazole Glucuronide; (3,4-dihydroxyphenyl)acetate; 3-hydroxy S-ibuprofen; 3-hydroxy S-ibuprofen-glucuronide; 3-Hydroxyphenylacetate; 3-methoxy-acetaminophen; 3-Hydroxycarbamazepine; 3-Hydroxy Carbamazepine Glucuronide; 3-Hydroxydesloratadine; 3-Hydroxydesloratadine Glucuronide; 3-Hydroxy N-Desethylamiodarone (3-Hydroxy_MDEA) (M8); 3-Hydroxy N-Desethylamiodarone Glucuronide (3-Hydroxy_MDEA_Glc) (M15); 3-Hydroxymorphinan; 3-Hydroxymorphinan O-Glucuronide; 4-Aminobutanoate; 4-Aminobenzoate; 4-Dehydroxytempol; 4-Dehydroxytempol 1-O-Glucuronide; 4-OH-midazolam-glucuronide; 4-Hydroxydiclofenac; 4-Hydroxydiclofenac Glucuronide; 4-Hydroxybenzyl Ketoprofen; 4-Hydroxybenzyl Ketoprofen Glucuronide; 4-Hydroxy Levamisole (M1); 4-Hydroxy Levamisole Glucuronide; 4-Hydroxymethamphetamine; 4-Hydroxymethamphetamine Glucuronide; 4-Hydroxypropanolol; 4-Hydroxypropranolol Glucuronide; 4-Hydroxytriazolam; 4-Hydroxy Triazolam Glucuronide; 4-Hydroxyvoriconazole; 4-Hydroxyvoriconazole Glucuronide; 4-OH-midazolam; 5-Aminosalicylic Acid (Mesalamine); 5-Fluorouracil; 5-Methyltetrahydrofolate; 5-Hydroxy-Sulfapyridine; 5-Hydroxy-Sulfapyridine-O-Glucuronide; 5-hydroxy-fluvastatin; 5-hydroxy-fluvastatin-glucuronide; 6-beta-OH-gliclazide; 6-beta-OH-gliclazide-glucuronide; 6-hydroxy-fluvastatin; 6-hydroxy-fluvastatin-glucuronide; 7-Aminoclonazepam; 7-beta-OH-gliclazide; 7-beta-OH-gliclazide-glucuronide; 7-Dehydrochenodeoxycholate; 3alpha,12alpha-Dihydroxy-7-oxo-5beta-cholanate; 7-hydroxy-Efavirenz; 7-hydroxy-Efavirenz Glucuronide; 8,14-Dihydroxyefavirenz; 8,14-Dihydroxyefavirenz Glucuronide; 8-hydroxy-Efavirenz; 8-hydroxy-Efavirenz Glucuronide; chenodeoxycholate; L-cysteate(1-); N-Hydroxylated Phenacetin; N-Hydroxylated Phenacetin Glucuronide; R-6-Hydroxywarfarin; R-6-Hydroxywarfarin Glucuronate; R-7-Hydroxywarfarin; R-7-Hydroxy Warfarin Glucuronate; R-8-Hydroxywarfarin; R-8-Hydroxywarfarin Glucuronate; S-4-Hydroxywarfarin; S-4-Hydroxywarfarin Glucuronate; S-6-Hydroxywarfarin; S-6-Hydroxywarfarin Glucuronate; Acetate; N-Acetyl-5-Aminosalicylic Acid; Acetyl 4-Aminobenzoylglycine; Acetyl 4-Aminobenzoylglycine Glucuronide; Acetaldehyde; N-acetyl-D-glucosamine; N-Acetylisoniazid; acetaminophen/ paracetamol; Acetaminophen Glucuronide; Acetaminophen glucuronide; Adenosine; Adenosylcobalamin; 2-Oxoglutarate; D-alanine; L-alanine; L-alanyl-L-aspartate; L-alanyl-L-glutamine; L-alanyl-L-glutamate; L-alanylglycine; L-alanyl-L-histidine; L-alanyl-L-leucine; L-alanyl-L-threonine; Allantoin; 4-Hydroxyalprazolam; 4-Hydroxyalprazolam Glucuronide; Alpha-Hydroxyalprazolam; Alpha-Hydroxyalprazolam Glucuronide; Desmethylalfentanil (AM14); Desmethylalfentanil Glucuronide (AM14 Glucuronide); AM1c (cyclosporine); AM1c-glucuronide (cyclosporine); N-(4-Hydroxyphenyl)Propanamide (AM5); N-(4-Hydroxyphenyl)Propanamide Glucuronide (AM5 Glucuronide); Desmethylnoralfentanil (AM6); Desmethylnoralfentanil Glucuronide (AM6 Glucuronide); Amiodarone; Carboxylamiodarone (M12); Carboxylamiodarone Glucuronide (M19); Amiodarone Glucuronide (M16); 4-Aminobenzoylglycine; 4-Aminobenzoylglycine Glucuronide; Oxidation Product Of M3 M6; Amantadine M6 Glucuronide; 7-Amino Nitrozepam; L-arabinose; Arbutin; L-arginine; L-asparagine; arsenite; arsenate; L-aspartate; atorvastatin-acid; atorvastatin-acyl-glucuronide / G2; atorvastatin-ether-glucuronide -G1; atorvastatin-lactone; atorvastatin-lactone-ether-glucuronide / G3; (Bis-(P-Hydroxyphenyl)-Pyridyl-2-Methane; Bis-(P-Hydroxy-Phenyl)-Pyridyl-2-Methane Glucuronide; BILR 355; BILR M10; BILR M12; BILR M14.

Boundary reactions, extracellular space, both ways: BILR M15; BILR M16; BILR M7; Bosentan; Bosentan Glucuronide; Biotin; butanesulfonate; benzoate; Benzoic Acid Glucuronide; Benzamide; calcium(2+); S-carboxy ibuprofen; S-carboxy ibuprofen glucuronide; Cob(I)alamin; Cob(II)alamin; Carbamazepine; Carbamazepine Glucuronide; Cadmium; CD6168; CD6168 Glucuronide; cellobiose; L-cysteinylglycine; Chloramphenicol; Chloramphenicol 3-Glucuronide; Choline; Cholate; Citrate; Chloride; Celecoxib; Carboxycelecoxib; Carboxycelecoxib Glucuronide; Celecoxib Glucuronide; Clopidogrel Carboxylic Acid; Clopidogrel Acyl-Beta-D-Glucuronide; Carbon dioxide; Co2+; L-Carnitine; cerivastatin-M1; cerivastatin-M23; cytosine; crotonobetaine; Cu2+; cerivastatin-M1-glucuronide; cerivastatin-M23-glucuronide; Cyanate; Cytidine; Clonazepam; Deaminated Amiodarone (M5); Deaminated Amiodarone Glucuronide (M14); 2-deoxyadenosine; Diclofenac; Diclofenac Acyl Glucuronide; Deoxycytidine; Di-N-Desethylamiodarone (DDEA); Di-N-Desethylamiodarone Glucuronide Conjugate (DDEA_Glc); Desmethylastemizole; Desmethylastemozole Glucuronide; Gemcitabine; 2,2-Difluorodeoxyuridine; Deoxyguanosine; 5,6-Dihydro-5-fluorouracil; 2,3-dihydroxicinnamic acid; 3-(2,3-Dihydroxyphenyl)propanoate; Digoxin; Digoxin 16-Glucuronide; Deoxyinosine; Deleobuvir; Deleobuvir Glucuronide; Dimethylamine; Dimethyl sulfide; Dimethyl sulfoxide; 5-O-Desmethyl Donepezil; 6-O-Desmethyldonepezil; Donepezil Metabolite M11; Donepezil Metabolite M12; Donepezil Metabolite M13; Donepezil Metabolite M14; Donepezil Metabolite M9; Etravarine Dihydroxylated (M4, M5, M6); Etravarine Dihydroxylated Glucuronide; Dihydroxyvoriconazole; Dihydroxyvoriconazole Glucuronide; 2-deoxy-D-ribose; Deoxyuridine; Dextrorphan; Dextrorphan O-Glucuronide; Efavirenz; Efavirenz Glucuronide; Eltrombopag; Eltrombopag Glucuronide (M2); Eltrombopag M3 (Glucuronide Conjugate); Eltrombopag M4 (Glucuronide Conjugate); Estradiol c; 17beta-estradiol 3-glucosiduronic acid; Estriol c; 16-Glucuronide-estriol; Estrone cytosol; estrone 3-glucosiduronic acid; Ethanolamine; ethanesulfonate; Ethanol; Ezetimibe; Ezetimibe Glucuronide; formaldehyde; 5-Fluorocytosine; Fe2+; Fe3+; Ferrichrome; Folate; Formate; D-Fructose; D-Fructuronate; L-Fucose 1-phosphate; Fumarate; fluvastatin; fluvstatin-glucuronide; des-isopropyl-dihydro-fluvastatin-tetranor; des-isopropyl-dihydro-fluvastatin-tetranor-glucuronide; D-Glucose 6-phosphate; D-Galactose; D-Galactarate; D-Galactonate; galactitol; D-Galacturonate; D-Glucosamine; gamma-butyrobetaine; glucuronide-conjugate of 3-methoxy-acetaminophen; D-glucose; D-gluconate; D-glucarate(2-); D-glucuronate; L-glutamine; Galantamine; Galantamine Glucuronide; L-glutamate; Glycine; Glycyl-L-asparagine; Glycyl-L-aspartate; glycine betaine; Glycerol; Glycerol 3-phosphate; glycolate; Gly-Cys; Glycyl-L-glutamine; Glycyl-L-glutamate; Glycylleucine; Glycyl-L-methionine; Glycylphenylalanine; Glycylproline; Glycyl-L-tyrosine.

Boundary reactions, extracellular space, both ways: Gemfibrozil; Gemfibrozil 1-O-Beta-Glucuronide; Gemfibrozil M1 (4-Ring Hydroxylated Metabolite); Gemfibrozil M2 (Benzyl Alcohol Metabolite); Gemfibrozil M3 (Benzoic Acid Metabolite); M3 Glucuronide; M2 Glucuronide; M1 Glucuronide; Guanosine; glucuronide-thiomethyl-acetaminophen conjugate; proton; Hydrogen; Water; Hexadecanoate (n-C16:0); hexanesulfonate; Hg2+; L-histidine; Hesperetin; Hesperetin 3,7-Diglucuronide; Hesperetin 3-O-Glucuronide (Aglycone Of Hesperidin); Hesperetin 3-O-Sulfate; Hesperetin 3-O-Glucuronide 7-Sulfate; Hesperetin 7-O-Glucuronide (Aglycone Of Hesperidin); Hesperetin 7-O-Sulfate; Hesperetin 7-O-Glucuronide 3-Sulfate; Hypoxanthine; ibuprofen-S; ibuprofen acyl glucuronide; L-Idonate; L-isoleucine; Indomethacin; Indomethacin Glucuronide; indole-3-acetate; Indole; Inosine; Indinavir; Indanyl Glucuronide M1; Isethionic acid; Isoniazid; Isosorbide 5-Mononitrate; Isosorbide 5-Mononitrate 2-Beta-D-Glucuronide; potassium; Ketoprofen (2-(3-Benzoylphenyl)Propionic Acid); Ketoprofen Glucuronide; D-lactate; L-lactate; Lactulose; Lactose; L-leucine; Losartan-E3174/ losartan-M6; Losartan; Losartan-N1-glucuronide; Losartan-M4 (glucuronide derivative); Losartan-N2-glucuronide / Losartan-M7; L-lysine; L-malate; Maltose; Maltohexaose; maltotriose; D-Mannose; D-Mannose 6-phosphate; mannotriose (beta-1,4); Midazolam; Midazolam Glucuronide; Midazolam-Glucuronide; Melibiose; methanol; D-Methionine; L-methionine; L-methionyl-L-alanine; L-methionine-R-sulfoxide; L-Methionine Sulfoxide; magnesium; Misonidazole; Misonidazole Glucuronide; Mn2+; D-Mannitol; 3-(n-Morpholino)Propanesulfonic Acid; Menaquinone 7; Menaquinone 8; Morphine; Morphine 3-Glucuronide; Morphine 6-Glucuronide; methanesulfonate; Metronidazole; Metronidazole Beta-D-Glucuronide; Sodium; Nicotinate; Nicotinamide; Nitrosochloramphenicol; Ammonium; NMN; Nitrite; Nitrate; Nisoldipine (M5); Nisoldipine (M5) Glucuronide; Norverapamil; Norverapamil Glucuronide; Nitrazepam, Benzalin, Neozepam; O2; octadecanoate (n-C18:0); O-Desmethylepigalantamine; O-Desmethylepigalantamine Glucuronide; O-Desmethylgalantamine; O-Desmethylgalantamine Glucuronide; Etravarine Monohydroxylated (M1, M2, M3); Etravarine Monohydroxylated Glucuronide (M7); P-Hydroxyphenobarbital; Phenobarbital O-Glucuronide; Ornithine; phenylacetate; Lead; p-Cresol; L-phenylalanine; Protoheme; p-hydroxyphenylpropionic acid; 3-(3-Hydroxyphenyl)Propionate Glucuronide; Phenacetin Glucuronide; hydrogenphosphate; Pimelate; (R)-Pantothenate; Propionate; Diphosphate; Phenylpropanoate; L-proline; Probenecid; Probenecid Acyl Beta-D-Glucuronide; Prontosil; Prontosil Glucuronide; Propranolol; Propranolol Glucuronide; Paroxetine Mi; Paroxetine Mii; Paroxetine Mii Glucuronide; Paroxetine Mi Glucuronide; Putrescine; pitavastatin; pitavastatin-glucuronide; pravastatin; pravastatin glucuronide; Pyridoxamine; Pyridoxal; Pyridoxine; Ubiquinone-8; R406; Lactam N-Glucuronide Of R406; R529; Glucuronide R529; R788 (Fostamatinib); Regorafenib.

Boundary reactions, extracellular space, both ways: regorafenib-N-ß-glucuronide; Repaglinide; Repaglinide Acyl-Beta-D-Glucuronide; D-ribose; Riboflavin; L-Rhamnose; SKF 104557 (N-Despropyl Ropinirole); SKF 104557 Carbamyl Glucuronide; SKF 96990; SKF 96990 Glucuronide; Hydroxy Ropinirole; SKF 89124 Glucuronide; rosuvastatin; rosuvastatin-glucuronide; Salicin; Sb-611855 (Intermediate Of M3); Sb_Y (Intermediate Of M4); D-glucitol; SCH 488128; SCH 57871; SCH 57871 Glucuronide; selenate; selenite; D-serine; L-serine; Nw 1689 (N-Dealkylated Safinamide); Nw 1689 Acyl Glucuronide; Sulfathiazole; Sulfathiazole Glucuronide; Siroheme; simvastatin-acyl-glucuronide; 2-Sulfamoylacetylphenol; 2-Sulfamoylacetylphenol Glucuronide; simvastatin dihydroxy acid form; SN-38; SN38 glucuronide; sulfate; Spermidine; Sulfinpyrazone; Sulfinpyrazone Glucuronide; Sulfinpyrazone Sulfone; Sulfinpyrazone Sulfone Glucuronide; Sitagliptin; Sitagliptin M3 (Ether Glucuronide Conjugate Of A Hydroxylated Derivative); Sitagliptin M4 (N-Carbomyl Glucuronide Conjugate); Succinate; Sucrose; sulfoacetate; D-Tagaturonate; N-(2-Methyl-3-Chlorophenyl)-Anthranilic Acid; Taurine; Troglitazone; Troglitazone Glucuronide; 5,6,7,8-Tetrahydrofolate; Thiamin; L-threonine; thiomethyl-sulphoxide-conjugate-acetaminophen; Thymidine; Tolfenamic Acid; Tolfenamic Acid 1A; Tolfenamic Acid 1B; Tolfenamic Acid 1X; Tolfenamic Acid 2; Tolfenamic Acid 2A; Tolfenamic Acid 3; Tolfenamic Acid 4; N-(2-Hydroxymethyl-3-Chlorophenyl)-Anthranilic Acid; N-(2-Hydroxymethyl-3-Chloro-4-Hydroxyphenyl)-Anthranilic Acid; N-(2-Formyl-3-Chlorophenyl) Anthranilic Acid; N-(2-Methyl-3- Chloro-4-Hydroxyphenyl)-Anthranilic Acid; Tolfenamic Acid M4A; N-(2-Methyl-3-Chloro-5-Hydroxyphenyl)-Anthranilic Acid; Tolfenamic Acid M5A; Tolfenamic Acid M5B; N-(2-Carboxy-3-Chlorophenyl)-Anthranilic Acid; N-(2-Methyl-3-Chloro-4-Metoxyphenyl)-Anthranilic Acid; Telmisartan; Telmisartan Glucuronide; trimethylamine; thiomethyl-conjugate-acetaminophen; Trimethylamine N-oxide; Tolcapone; Tolcapone N-Acetyl Amino Metabolite; Tolcapone N-Acetyl Amino Glucuronide; Tolcapone Amine Derivative; Tolcapone Amine Glucuronide; Tolcapone 3-Beta-D-Glucuronide; Tempol 1-O-Glucuronide And 4-O-Glucoside; Tempol 4-O-Glucoside; Tempol 4-O-Glucuronide; Tempol Hydroxylamine; Trehalose; L-tryptophan; thiomethyl-sulphoxide-acetaminophen-glucuronide; thiosulfate(2-); tetradecanoate (n-C14:0); L-tyrosine; uracil; Uridine; L-valine; Xanthine; aldehydo-D-xylose; Zinc.

Genes: TW10828_RS0101815, TW10828_RS0108400, TW10828_RS0107825, TW10828_RS0117070, TW10828_RS0119380, TW10828_RS0108890, TW10828_RS0124375, TW10828_RS0107155, TW10828_RS0107840, TW10828_RS0110425, TW10828_RS0106230, TW10828_RS0107835, TW10828_RS0115390, TW10828_RS0106060, TW10828_RS0106275, TW10828_RS0121860, TW10828_RS0109630, TW10828_RS0122645, TW10828_RS0102480, TW10828_RS0116170, TW10828_RS0119370, TW10828_RS0122680, TW10828_RS0115465, TW10828_RS0122710, TW10828_RS0110925, TW10828_RS0103635, TW10828_RS0123805, TW10828_RS0103920, TW10828_RS0122685, TW10828_RS0116160, TW10828_RS0122705, TW10828_RS0122615, TW10828_RS0123810, TW10828_RS0113015, TW10828_RS0102375, TW10828_RS0122085, TW10828_RS0106065, TW10828_RS0113050, TW10828_RS0122620, TW10828_RS0122700, TW10828_RS0114975, TW10828_RS0110380, TW10828_RS0122690, TW10828_RS0122575, TW10828_RS0104955, TW10828_RS0107845, TW10828_RS0122665, TW10828_RS0122590, TW10828_RS0113020, TW10828_RS0102680, TW10828_RS0114575, TW10828_RS0122630, TW10828_RS0122640, TW10828_RS0105360, TW10828_RS0122695, TW10828_RS0122070, TW10828_RS0122600, TW10828_RS0120310, TW10828_RS0122610, TW10828_RS0122660, TW10828_RS0100525, TW10828_RS0113265, TW10828_RS0102475, TW10828_RS0117020, TW10828_RS0121555, TW10828_RS0121865, TW10828_RS0120315, TW10828_RS0118145, TW10828_RS0103105, TW10828_RS0122675, TW10828_RS0121170, TW10828_RS0122585, TW10828_RS0114570, TW10828_RS0122370, TW10828_RS0114560, TW10828_RS0122655, TW10828_RS0104950, TW10828_RS0103630, TW10828_RS1000000131825, TW10828_RS0122540, TW10828_RS0122670, TW10828_RS0102685, TW10828_RS0122625, TW10828_RS0113055, TW10828_RS0103620, TW10828_RS0122635, TW10828_RS0114585, TW10828_RS0122595, TW10828_RS0115370, TW10828_RS0109065, TW10828_RS0114590, TW10828_RS0116275, TW10828_RS0122650, TW10828_RS0113010, TW10828_RS0122075, TW10828_RS0107850, TW10828_RS0110070, TW10828_RS0102395, TW10828_RS0111200, TW10828_RS0113005, TW10828_RS0106110, TW10828_RS0122580, TW10828_RS0106055, TW10828_RS0113000